Carbon fixation pathways in prokaryotes - Dehalococcoides mccartyi DCMB5
KEGG pathway dmd00720
Organism: Dehalococcoides mccartyi DCMB5 (Prokaryotes > Bacteria > Chloroflexota > Dehalococcoides)
Genes are placed on KEGG's reference pathway by orthology. The organism may not use every step.
Class: Metabolism > Energy metabolism

Carbon fixation is an important pathway for autotrophs living in various environments. Plants and cyanobacteria fix CO2 as organic compounds using solar energy mainly by the reductive pentose phosphate cycle (also called Calvin cycle, Calvin-Benson cycle, or Calvin-Benson-Bassham cycle). There are, at least, five additional carbon fixation pathways known to exist in autotrophic bacteria and archaea, which differ in reducing compounds, energy source, and oxygen sensitivity of enzymes. (i) The reductive citric acid cycle (Arnon-Buchanan cycle) is found in microaerophiles and anaerobes, such as green sulfur bacteria. In one complete turn of this cycle, four molecules of CO2 are fixed by the enzymes that are sensitive to oxygen, resulting in the production of one molecule of oxaloacetate, which is itself an intermediate of the cycle. (ii) The reductive acetyl-CoA pathway (Wood-Ljungdahl pathway) is found in strictly anaerobic bacteria and archaea (Proteobacteria, Planctomycetes, Spirochaetes, and Euryarchaeota), some of which are methane-forming. A bifunctional enzyme, carbon monoxide dehydrogenase/acetyl-CoA synthase, catalyzes the reactions from CO2 to CO and from CO2 to a methyl group, and then to generate acetyl-CoA. (iii) The 3-hydroxypropionate bicycle is found in some green non-sulphur bacteria of the family Chloroflexaceae. In one complete turn of this bicycle, three molecules of bicarbonate are converted into one molecule of pyruvate. In addition, this bicycle provides the secondary benefit of useful intermediates for biosynthesis: acetyl-CoA, glyoxylate, and succinyl-CoA. (iv) The hydroxypropionate-hydroxybutyrate cycle is found in aerobic Crenarchaeota, Acidianus, Metallosphaera, and Sulfolobales. Some of the intermediates and the carboxylation reactions are the same as in the 3-hydroxypropionate bicycle. One complete turn of this cycle generates two molecules of acetyl-CoA, one of which is reutilized in the the cycle and the other is removed for cell material biosynthesis. (v) The dicarboxylate-hydroxybutyrate cycle was named after its intermediates: succinate (a kind of dicarboxylate) and hydroxybutyrate. This cycle has been found only in Ignicoccus hospitals, a strictly anaerobic hyperthermophilic archaea. Recent genome study suggests that this cycle may exist in Desulfurococcales (to which Ignicoccus belongs) and Thermoproteales (a taxon close to the origin of archaea). The first half of the cycle, from acetyl-CoA to succinate-CoA, corresponds to the reductive citric acid cycle and the latter half of the cycle, from succinate-CoA to two molecules of acetyl-CoA, corresponds to the hydroxypropionate-hydroxybutyrate cycle.

Incomplete reductive citrate cycle, acetyl-CoA => oxoglutarate (module M00620, partly present)
1. Acetyl-CoA => Pyruvate. 2 Reduced ferredoxin + Acetyl-CoA + CO2 + 2 H+ <=> 2 Oxidized ferredoxin + Pyruvate + CoA (R01196, EC 1.2.7.1). Catalysed by pyruvate ferredoxin oxidoreductase alpha subunit: porA (dcmb_693); pyruvate ferredoxin oxidoreductase beta subunit: porB (dcmb_694); pyruvate ferredoxin oxidoreductase delta subunit: porD (dcmb_692); pyruvate ferredoxin oxidoreductase gamma subunit: porC (dcmb_691).
2. Pyruvate => Oxaloacetate. ATP + Pyruvate + HCO3- <=> ADP + Orthophosphate + Oxaloacetate (R00344, EC 6.4.1.1). Catalysed by pyruvate carboxylase subunit A: pycA (dcmb_144); pyruvate carboxylase subunit B: pycB (dcmb_143).
3. Oxaloacetate => (S)-Malate. (S)-Malate + NAD+ <=> Oxaloacetate + NADH + H+ (R00342, EC 1.1.1.37). Catalysed by malate dehydrogenase: mdh (dcmb_462).
4. (S)-Malate <=> Fumarate. (S)-Malate <=> Fumarate + H2O (R01082, EC 4.2.1.2). Catalysed by fumarate hydratase subunit alpha: dcmb_464; fumarate hydratase subunit beta: dcmb_465.
5. Fumarate <=> Succinate. Reaction R10660. No gene is listed for this step.
6. Succinate => Succinyl-CoA. Reaction R00405. No gene is listed for this step.
7. Succinyl-CoA => 2-Oxoglutarate. Reaction R01197. No gene is listed for this step.

Further reactions
- Pyruvate => Phosphoenolpyruvate. ATP + Pyruvate + H2O <=> AMP + Phosphoenolpyruvate + Orthophosphate (R00199, EC 2.7.9.2). Catalysed by pyruvate, water dikinase: ppsA (dcmb_562).
- CO2 => CO. CO + H2O + 2 Oxidized ferredoxin <=> CO2 + 2 Reduced ferredoxin + 2 H+ (R07157, EC 1.2.7.4). Catalysed by anaerobic carbon-monoxide dehydrogenase iron sulfur subunit: dcmb_1018.
- Formate + Tetrahydrofolate => 10-Formyltetrahydrofolate. Tetrahydrofolate + Formate + ATP <=> ADP + Orthophosphate + 10-Formyltetrahydrofolate (R00943, EC 6.3.4.3). Catalysed by formate--tetrahydrofolate ligase: fhs (dcmb_673).
- 10-Formyltetrahydrofolate => 5,10-Methenyltetrahydrofolate. 5,10-Methenyltetrahydrofolate + H2O <=> 10-Formyltetrahydrofolate + H+ (R01655, EC 3.5.4.9). Catalysed by methylenetetrahydrofolate dehydrogenase (NADP+) / methenyltetrahydrofolate cyclohydrolase: folD (dcmb_670).
- 5,10-Methenyltetrahydrofolate => 5,10-Methylenetetrahydrofolate. 5,10-Methylenetetrahydrofolate + NADP+ <=> 5,10-Methenyltetrahydrofolate + NADPH (R01220, EC 1.5.1.5). Catalysed by methylenetetrahydrofolate dehydrogenase (NADP+) / methenyltetrahydrofolate cyclohydrolase: folD.
- CO + 5-Methyltetrahydrofolate => Acetyl-CoA + Tetrahydrofolate. Tetrahydrofolate + Acetyl-CoA <=> 5-Methyltetrahydrofolate + CoA + CO (R10243, EC 2.3.1.169). Catalysed by acetyl-CoA decarbonylase/synthase, CODH/ACS complex subunit delta: acsD (dcmb_669); acetyl-CoA decarbonylase/synthase, CODH/ACS complex subunit gamma: acsC (dcmb_667); acetyl-CoA synthase: acsB (dcmb_668).
- Acetate => Acetyl-CoA. ATP + Acetate + CoA <=> AMP + Diphosphate + Acetyl-CoA (R00235, EC 6.2.1.1). Catalysed by acetyl-CoA synthetase: acs (dcmb_1072).
